GCF_041226065.1 (pascalaldo/bigg_models_data): Nicotinate and nicotinamide metabolism
Organism: an organism or community that the file does not name
3 reactions and 2 genes.
The model file names no subsystems; reactions are grouped by the subsystem or pathway that their identifiers have in BiGG, VMH, KEGG or MetaCyc, so a group may be only a fragment of its pathway.

reaction | equation | compartment | EC | gene rule | PMID
L-aspartate oxidase | L-Aspartate + NAD+ → 2 H+ + Iminoaspartate + NADH | cytosol | 1.4.1.21 | CLOINNGCF_041226065_18750 | -
L-aspartate oxidase | L-Aspartate + NADP+ → 2 H+ + Iminoaspartate + NADPH | cytosol | 1.4.1.21 | CLOINNGCF_041226065_18750 | -
NAPRTase (rev) | H+ + Nicotinate + 5-Phospho-alpha-D-ribose 1-diphosphate ⇌ Nicotinate D-ribonucleotide + Diphosphate | cytosol | 2.4.2.11 | CLOINNGCF_041226065_12830 | -